Pathway: Steroid biosynthesis - Synechocystis sp. PCC 6803 PCC-N
KEGG pathway sys00100
Organism: Synechocystis sp. PCC 6803 PCC-N (Prokaryotes > Bacteria > Cyanobacteriota > Synechocystis)
Genes are placed on KEGG's reference pathway by orthology. The organism may not use every step.
Class: Metabolism > Lipid metabolism

Reactions:
- trans,trans-Farnesyl diphosphate => Presqualene diphosphate. 2 trans,trans-Farnesyl diphosphate <=> Diphosphate + Presqualene diphosphate (R00702, EC 2.5.1.21). Catalysed by farnesyl-diphosphate farnesyltransferase: sll0513 (SYNPCCN_2855).
- Presqualene diphosphate => Squalene. Presqualene diphosphate + NADPH + H+ <=> Diphosphate + Squalene + NADP+ (R02872, EC 2.5.1.21). Catalysed by farnesyl-diphosphate farnesyltransferase: sll0513.
